One subsystem of Lactobacillus crispatus strain VMC1 (Tjmoutinho/Lactobacillus), a genome-scale metabolic model of Lactobacillus crispatus: 8 reactions and 14 genes.
The model file names no subsystems; reactions are grouped by the subsystem or pathway that their identifiers have in BiGG, VMH, KEGG or MetaCyc, so a group may be only a fragment of its pathway.

1. L-ribulose-5-phosphate 4-epimerase, EC 5.1.3.4
   L-ribulose-5-phosphate <-> D-Xylulose5-phosphate  (cytosol)
   Genes: 47770__SBML_DOTSBML_DOT__peg.972

2. D-xylose aldose-ketose-isomerase, EC 5.3.1.5
   Xylose <-> D-Lyxulose  (cytosol)
   Genes: 47770__SBML_DOTSBML_DOT__peg.1186

3. UTP:alpha-D-glucose-1-phosphate uridylyltransferase, EC 2.7.7.9
   UTP + Glucose-1-phosphate <-> PPi + UDP-glucose  (cytosol)
   Genes: 47770__SBML_DOTSBML_DOT__peg.997

4. rxn05122, EC 3.2.1.67
   H2O + Digalacturonate <-> 2 D-Galacturonate  (cytosol)
   Genes: 47770__SBML_DOTSBML_DOT__peg.2144

5. L-ribulose-5-phosphate 3-epimerase, EC 5.-.-.-, 5.1.3.1, 5.1.3.22
   L-ribulose-5-phosphate <-> L-Xylulose 5-phosphate  (cytosol)
   Genes: 47770__SBML_DOTSBML_DOT__peg.1670

6. L-Arabitol:NADP+ 1-oxidoreductase, EC 1.1.1.21
   NADP + L-Lyxitol <-> NADPH + H+ + L-Arabinose  (cytosol)
   Genes: 47770__SBML_DOTSBML_DOT__peg.1040 or 47770__SBML_DOTSBML_DOT__peg.1939

7. L-Arabinose aldose-ketose-isomerase, EC 5.3.1.4
   L-Arabinose <-> L-Ribulose  (cytosol)
   Genes: 47770__SBML_DOTSBML_DOT__peg.1110 or 47770__SBML_DOTSBML_DOT__peg.1111 or 47770__SBML_DOTSBML_DOT__peg.1180

8. L-xylulose 1-phosphate glycolaldehyde-lyase (glycerone-phosphate-forming), EC 4.1.2.19
   L-Xylulose 1-phosphate <-> Glycerone-phosphate + Glycolaldehyde  (cytosol)
   Genes: 47770__SBML_DOTSBML_DOT__peg.1462 or 47770__SBML_DOTSBML_DOT__peg.55 or 47770__SBML_DOTSBML_DOT__peg.974 or 47770__SBML_DOTSBML_DOT__peg.975

Genes: 47770__SBML_DOTSBML_DOT__peg.972, 47770__SBML_DOTSBML_DOT__peg.1110, 47770__SBML_DOTSBML_DOT__peg.1111, 47770__SBML_DOTSBML_DOT__peg.1180, 47770__SBML_DOTSBML_DOT__peg.1186, 47770__SBML_DOTSBML_DOT__peg.997, 47770__SBML_DOTSBML_DOT__peg.2144, 47770__SBML_DOTSBML_DOT__peg.1670, 47770__SBML_DOTSBML_DOT__peg.1040, 47770__SBML_DOTSBML_DOT__peg.1939, 47770__SBML_DOTSBML_DOT__peg.1462, 47770__SBML_DOTSBML_DOT__peg.55, 47770__SBML_DOTSBML_DOT__peg.974, 47770__SBML_DOTSBML_DOT__peg.975

Subsystem: Pentose and glucuronate interconversions